One subsystem of cerevisiaeMod3accoa (notblank/Sacaromises-B-and-C), a genome-scale metabolic model of Saccharomyces cerevisiae S288C: 16 reactions and 15 genes.
The model file names no subsystems; reactions are grouped by the subsystem or pathway that their identifiers have in BiGG, VMH, KEGG or MetaCyc, so a group may be only a fragment of its pathway.

- L-Cystathionine + H2O -> L-Homocysteine + Ammonium + Pyruvate in the peroxisome/glyoxysome. Cystathione b lyase  peroxisomal (EC 4.4.1.8), encoded by STR3 [YGL184C].
- Acetyl-CoA + L-Homoserine <-> O Acetyl L homoserine + Coenzyme A in the cytosol. Homoserine O trans acetylase (EC 2.3.1.31), encoded by MET2 [YNL277W].
- O Acetyl L homoserine + Methanethiol -> Acetate + H+ + L-Methionine in the cytosol. O acetylhomoserine  thiol  lyase (EC 2.5.1.49), encoded by MET17 [YLR303W].
- ATP + H2O + L-Methionine -> S-Adenosyl-L-methionine + Phosphate + Diphosphate in the cytosol. Methionine adenosyltransferase (EC 2.5.1.6), encoded by SAM2 [YDR502C] or SAM1 [YLR180W].
- S-Adenosyl-L-methionine + 2 3 Carboxy 3 aminopropyl L histidine -> S-Adenosyl-L-homocysteine + 2 3 Carboxy 3 methylammonio propyl L histidine + H+ in the cytosol. Diphthine synthase (EC 2.1.1.98), encoded by DPH5 [YLR172C].
- S-Adenosyl-L-homocysteine + H2O -> Adenosine + L-Homocysteine in the cytosol. Adenosylhomocysteinase (EC 3.3.1.1), encoded by SAH1 [YER043C].
- L-Homocysteine + L-Serine -> L-Cystathionine + H2O in the cytosol. Cystathionine beta synthase (EC 4.2.1.22), encoded by CYS4 [YGR155W].
- L-Cystathionine + H2O -> 2-Oxobutanoate + L-Cysteine + Ammonium in the cytosol. Cystathionine g lyase (EC 4.4.1.1), encoded by CYS3 [YAL012W].
- H2O + O-Succinyl-L-homoserine <-> 2-Oxobutanoate + H+ + Ammonium + Succinate in the cytosol. O succinylhomoserine lyase  elimination   reversible (EC 2.5.1.48, 4.2.99.9, 4.3.1), encoded by YML082W.
- O Acetyl L homoserine + L-Cysteine -> Acetate + L-Cystathionine + H+ in the cytosol. Metb1 (rev) (EC 2.5.1.48), encoded by STR2 [YJR130C].
- L-Cystathionine + H2O -> L-Homocysteine + Ammonium + Pyruvate in the cytosol. Cystathionine b-lyase (EC 4.4.1.8), encoded by IRC7 [YFR055W].
- S-Adenosyl-L-methionine + L-Homocysteine -> S-Adenosyl-L-homocysteine + H+ + L-Methionine in the cytosol. Homocysteine S-methyltransferase (EC 2.1.1, 2.1.1.10), encoded by SAM4 [YPL273W] or MHT1 [YLL062C].
- 5-Methyltetrahydrofolate + L-Homocysteine -> H+ + L-Methionine + 5,6,7,8-Tetrahydrofolate in the cytosol. Methionine synthase (EC 2.1.1.13), encoded by MET6 [YER091C].
- L-Homocysteine + 5 Methyltetrahydropteroyltri L glutamate -> Tetrahydropteroyltri L glutamate + L-Methionine in the cytosol. 5 methyltetrahydropteroyltriglutamate homocysteine S methyltransferase (EC 2.1.1.14), encoded by MET6 [YER091C].
- L-Cysteine + O-Succinyl-L-homoserine -> L-Cystathionine + H+ + Succinate in the cytosol. O-succinylhomoserine lyase (L-cysteine) (EC 2.5.1.48), no gene assigned.
- O Acetyl L homoserine + Hydrogen sulfide -> Acetate + H+ + L-Homocysteine in the cytosol. O acetylhomoserine  thiol  lyase (EC 2.5.1.49), encoded by MET17 [YLR303W].

Genes: SAH1, MET17, CYS3, IRC7, STR3, CYS4, DPH5, SAM4, MHT1, MET2, SAM2, SAM1, STR2, MET6, YML082W

Subsystem: Methionine Metabolism